KB1 (AGStecher/OMM12-Resource): phytol degradation
Organism: Enterococcus faecalis
73 reactions and 6 genes.

1. 2,5-dioxopentanoate:NADP+ 5-oxidoreductase (rxn00196_c0), EC 1.2.1.3, 1.1.1.70
   H2O + NADP + 2,5-Dioxopentanoate ⇌ 2 H+ + 2-Oxoglutarate + NADPH  (cytosol)
   Genes: QQR11082_1 or QQR12626_1
   KEGG R00264; MetaNetX MNXR106443

2. Ethanol:NAD+ oxidoreductase (rxn00543_c0), EC 1.1.1.1
   NAD + Ethanol ⇌ H+ + NADH + Acetaldehyde  (cytosol)
   Genes: QQR11613_1
   KEGG R00754; MetaNetX MNXR95725

3. Acetaldehyde:NAD+ oxidoreductase (rxn00506_c0), EC 1.2.1.5
   H2O + NAD + Acetaldehyde → 2 H+ + NADH + Acetate  (cytosol)
   Genes: QQR11082_1 or QQR12626_1
   KEGG R00710; MetaNetX MNXR95749

4. 3-aminopropanal:NAD+ oxidoreductase (rxn00653_c0), EC 1.2.1.5
   2 H+ + NADH + beta-Alanine ⇌ H2O + NAD + 3-Aminopropanal  (cytosol)
   Genes: QQR11082_1 or QQR12626_1
   KEGG R00904; MetaNetX MNXR95748

5. Glycerol:NAD+ oxidoreductase (rxn00763_c0), EC 1.1.1.1
   NAD + Glycerol ⇌ H+ + NADH + D-Glyceraldehyde  (cytosol)
   Genes: QQR11613_1 or QQR13436_1 or QQR13508_1
   KEGG R01036; MetaNetX MNXR95709

6. D-Glyceraldehyde:NAD+ oxidoreductase (rxn01286_c0), EC 1.2.1.3, 1.1.1.70
   H2O + NAD + D-Glyceraldehyde → 2 H+ + NADH + Glycerate  (cytosol)
   Genes: QQR11082_1 or QQR12626_1
   KEGG R01752; MetaNetX MNXR100310

7. Butanoate:CoA ligase (AMP-forming) (rxn00873_c0), EC 6.2.1.2, 6.2.1.3
   ATP + CoA + Butyrate → PPi + H+ + AMP + Butyryl-CoA  (cytosol)
   Genes: QQR13478_1
   KEGG R01176; MetaNetX MNXR106852

8. Palmitate:CoA ligase (AMP-forming) (rxn00947_c0), EC 6.2.1.2, 6.2.1.3
   ATP + CoA + Palmitate → PPi + H+ + AMP + Palmitoyl-CoA  (cytosol)
   Genes: QQR13478_1
   KEGG R01280; MetaNetX MNXR99153

9. 4-Aminobutyraldehyde:NAD+ oxidoreductase (rxn01459_c0), EC 1.2.1.3, 1.1.1.70
   H2O + NADP + 4-Aminobutanal → 2 H+ + NADPH + GABA  (cytosol)
   Genes: QQR11082_1 or QQR12626_1
   KEGG R01986; MetaNetX MNXR94991

10. Retinol:NAD+ oxidoreductase (rxn01530_c0), EC 1.1.1.1
   NAD + Retinol ⇌ H+ + NADH + Retinal  (cytosol)
   Genes: QQR11613_1
   KEGG R02124; MetaNetX MNXR103439

11. Propane-1,3-diol:NAD+ 1-oxidoreductase (rxn01710_c0), EC 1.1.1.1
   H+ + NADH + Propanal ⇌ NAD + Optal  (cytosol)
   Genes: QQR11613_1
   KEGG R02377; MetaNetX MNXR95727

12. 4-aminobutanal:NAD+ 1-oxidoreductase (rxn01851_c0), EC 1.2.1.19, 1.5.1.35
   H2O + NAD + 4-Aminobutanal → 2 H+ + NADH + GABA  (cytosol)
   Genes: QQR11082_1 or QQR12626_1
   KEGG R02549; MetaNetX MNXR95191

13. Phenylethylalcohol:NAD+ oxidoreductase (rxn01902_c0), EC 1.1.1.1
   NAD + 2-phenylethanol ⇌ H+ + NADH + alpha-Tolualdehyde  (cytosol)
   Genes: QQR11613_1
   KEGG R02611; MetaNetX MNXR95722

14. Indole-3-acetaldehyde:NAD+ oxidoreductase (rxn01937_c0), EC 1.2.1.3, 1.1.1.70
   H2O + NAD + Indoleacetaldehyde ⇌ 2 H+ + NADH + Indoleacetate  (cytosol)
   Genes: QQR11082_1 or QQR12626_1
   KEGG R02678; MetaNetX MNXR95744

15. 2-Propyn-1-al:NAD+ oxidoreductase (rxn02106_c0), EC 1.2.1.3, 1.1.1.70
   H2O + NAD + 2-Propyn-1-al ⇌ 2 H+ + NADH + Propynoate  (cytosol)
   Genes: QQR11082_1 or QQR12626_1
   KEGG R02940; MetaNetX MNXR107839

16. D-Glucuronolactone:NAD+ oxidoreductase (rxn02122_c0), EC 1.2.1.3, 1.1.1.70
   2 H2O + NAD + Glucurone → 3 H+ + NADH + D-Glucarate  (cytosol)
   Genes: QQR11082_1 or QQR12626_1
   KEGG R02957; MetaNetX MNXR95753

17. 4-Trimethylammoniobutanal:NAD+ 1-oxidoreductase (rxn02350_c0), EC 1.2.1.47
   H2O + NAD + 4-Trimethylammoniobutanal ⇌ 2 H+ + NADH + gamma-butyrobetaine  (cytosol)
   Genes: QQR11082_1 or QQR12626_1
   KEGG R03283; MetaNetX MNXR108074

18. 3,4-Dihydroxyphenylacetaldehyde:NAD+ oxidoreductase (rxn02364_c0), EC 1.2.1.29
   H2O + NAD + Protocatechuatealdehyde ⇌ 2 H+ + NADH + Homoprotocatechuate  (cytosol)
   Genes: QQR11082_1 or QQR12626_1
   KEGG R03300; MetaNetX MNXR94831

19. (S)-Methylmalonate semialdehyde:NAD+ oxidoreductase (rxn02729_c0), EC 1.2.1.3, 1.1.1.70
   H2O + NAD + 3-Oxo-2-methylpropanoate ⇌ 2 H+ + NADH + Methylmalonate  (cytosol)
   Genes: QQR11082_1 or QQR12626_1

20. Imidazole acetaldehyde:NAD+ oxidoreductase (rxn02853_c0), EC 1.2.1.3, 1.1.1.70
   H2O + NAD + Imidazole acetaldehyde ⇌ 2 H+ + NADH + 4-Imidazoleacetate  (cytosol)
   Genes: QQR11082_1 or QQR12626_1
   KEGG R04065; MetaNetX MNXR95745

21. 4-Hydroxyphenylethanol:NAD+ oxidoreductase (rxn02996_c0), EC 1.1.1.1
   NAD + Tyrosol ⇌ H+ + NADH + 4-Hydroxyphenylacetaldehyde  (cytosol)
   Genes: QQR11613_1
   KEGG R04304; MetaNetX MNXR108795

22. rxn03282 (rxn03282_c0), EC 1.1.1.1
   NAD + 5beta-Cholestane-3alpha,7alpha,26-triol ⇌ H+ + NADH + 3alpha,7alpha-Dihydroxy-5beta-cholestan-26-al  (cytosol)
   Genes: QQR11613_1
   KEGG R04805; MetaNetX MNXR109129

23. 3alpha,7alpha-Dihydroxy-5beta-cholestan-26-al:NAD+ oxidoreductase (rxn03106_c0), EC 1.2.1.3, 1.1.1.70
   H2O + NAD + 3alpha,7alpha-Dihydroxy-5beta-cholestan-26-al ⇌ 2 H+ + NADH + 3alpha,7alpha-Dihydroxy-5beta-cholestanate  (cytosol)
   Genes: QQR11082_1 or QQR12626_1
   KEGG R04506; MetaNetX MNXR108934

24. 3,4-Dihydroxyphenylethyleneglycol:NAD+ oxidoreductase (rxn03333_c0), EC 1.1.1.1
   NAD + 3,4-Dihydroxyphenylethyleneglycol ⇌ H+ + NADH + 3,4-Dihydroxymandelaldehyde  (cytosol)
   Genes: QQR11613_1
   KEGG R04880; MetaNetX MNXR94833

25. 3,4-Dihydroxymandelaldehyde:NAD+ oxidoreductase (rxn03335_c0), EC 1.2.1.5
   H2O + NAD + 3,4-Dihydroxymandelaldehyde ⇌ 2 H+ + NADH + Dihydroxymandelic acid  (cytosol)
   Genes: QQR11082_1 or QQR12626_1
   KEGG R04882; MetaNetX MNXR109188

26. 3-Methoxy-4-hydroxyphenylglycolaldehyde:NAD+ oxidoreductase (rxn03343_c0), EC 1.2.1.5
   H2O + NAD + 3-Methoxy-4-hydroxyphenylglycolaldehyde ⇌ 2 H+ + NADH + Vanillylmandelic acid  (cytosol)
   Genes: QQR11082_1 or QQR12626_1
   KEGG R04891; MetaNetX MNXR109196

27. 5-Hydroxyindoleacetaldehyde:NAD+ oxidoreductase (rxn03354_c0), EC 1.2.1.3, 1.1.1.70
   H2O + NAD + 5-Hydroxyindoleacetaldehyde ⇌ 2 H+ + NADH + 5-Hydroxyindoleacetate  (cytosol)
   Genes: QQR11082_1 or QQR12626_1
   KEGG R04903; MetaNetX MNXR109205

28. N4-Acetylaminobutanal:NAD+ oxidoreductase (rxn03423_c0), EC 1.2.1.3, 1.1.1.70
   H2O + NAD + N4-Acetylaminobutanal ⇌ 2 H+ + NADH + 4-Acetamidobutanoate  (cytosol)
   Genes: QQR11082_1 or QQR12626_1
   KEGG R05050; MetaNetX MNXR101805

29. Chloroacetaldehyde:NAD+ oxidoreductase (rxn03598_c0), EC 1.2.1.3, 1.1.1.70
   H2O + NAD + 2-Chloroethanal ⇌ 2 H+ + NADH + Chloroacetic acid  (cytosol)
   Genes: QQR11082_1 or QQR12626_1
   KEGG R05286; MetaNetX MNXR109457

30. 3-Methylbutanol:NAD(P) oxidoreductase (rxn03955_c0), EC 1.1.1.1
   NAD + Isoamyl alcohol ⇌ H+ + NADH + 3-Methylbutanal  (cytosol)
   Genes: QQR11613_1
   MetaNetX MNXR95720

31. Aldehyde:NAD+ oxidoreductase (rxn04234_c0), EC 1.2.1.3, 1.1.1.70
   H2O + NAD + Perillaldehyde ⇌ 2 H+ + NADH + Perillic acid  (cytosol)
   Genes: QQR11082_1 or QQR12626_1
   KEGG R06366; MetaNetX MNXR110183

32. 1-hydroxymethylnaphthalene:NAD+ oxidoreductase (rxn04726_c0), EC 1.1.1.1
   NAD + 1-Naphthalenemethanol ⇌ H+ + NADH + 1-Naphthaldehyde  (cytosol)
   Genes: QQR11613_1
   KEGG R06917; MetaNetX MNXR110642

33. (2-naphthyl)methanol:NAD+ oxidoreductase (rxn04736_c0), EC 1.1.1.1
   NAD + (2-Naphthyl)methanol ⇌ H+ + NADH + 2-Naphthaldehyde  (cytosol)
   Genes: QQR11613_1
   KEGG R06927; MetaNetX MNXR110652

34. Trichloroethanol:NAD+ oxidoreductase (rxn04908_c0), EC 1.1.1.1
   H+ + NADH + Chloral hydrate → H2O + NAD + Trichloroethanol  (cytosol)
   Genes: QQR11613_1
   KEGG R07105; MetaNetX MNXR110813

35. FACOAL140(ISO) (rxn05247_c0), EC 6.2.1.2, 6.2.1.3
   ATP + CoA + fa1 → PPi + AMP + fa1coa  (cytosol)
   Genes: QQR13478_1

36. FACOAL150(anteiso) (rxn05248_c0), EC 6.2.1.2, 6.2.1.3
   ATP + CoA + fa4 → PPi + AMP + fa4coa  (cytosol)
   Genes: QQR13478_1

37. FACOAL150(ISO) (rxn05249_c0), EC 6.2.1.2, 6.2.1.3
   ATP + CoA + fa3 → PPi + AMP + fa3coa  (cytosol)
   Genes: QQR13478_1

38. FACOAL160(ISO) (rxn05250_c0), EC 6.2.1.2, 6.2.1.3
   ATP + CoA + fa6 → PPi + AMP + fa6coa  (cytosol)
   Genes: QQR13478_1

39. FACOAL170(anteiso) (rxn05251_c0), EC 6.2.1.2, 6.2.1.3
   ATP + CoA + fa12 → PPi + AMP + fa12coa  (cytosol)
   Genes: QQR13478_1

40. FACOAL170(ISO) (rxn05252_c0), EC 6.2.1.2, 6.2.1.3
   ATP + CoA + fa11 → PPi + AMP + fa11coa  (cytosol)
   Genes: QQR13478_1

41. acyl-coenzyme A ligase (rxn05736_c0), EC 6.2.1.2, 6.2.1.3
   ATP + CoA + Myristic acid → PPi + H+ + AMP + Myristoyl-CoA  (cytosol)
   Genes: QQR13478_1

42. fatty-acid-CoA ligase (decanoate transport via vectoral Co-A coupling) (rxn08448_c0), EC 6.2.1.2, 6.2.1.3
   ATP [cytosol] + CoA [cytosol] + H+ [extracellular space] + Decanoate [extracellular space] → PPi [cytosol] + 2 H+ [cytosol] + AMP [cytosol] + Decanoyl-CoA [cytosol]
   Genes: QQR13478_1

43. fatty-acid-CoA ligase (dodecanoate transport via vectoral Co-A coupling) (rxn08449_c0), EC 6.2.1.2, 6.2.1.3
   ATP [cytosol] + CoA [cytosol] + H+ [extracellular space] + ddca [extracellular space] → PPi [cytosol] + 2 H+ [cytosol] + AMP [cytosol] + Lauroyl-CoA [cytosol]
   Genes: QQR13478_1

44. fatty-acid-CoA ligase (tetradecanoate transport via vectoral Co-A coupling) (rxn08450_c0), EC 6.2.1.2, 6.2.1.3
   ATP [cytosol] + CoA [cytosol] + H+ [extracellular space] + Myristic acid [extracellular space] → PPi [cytosol] + 2 H+ [cytosol] + AMP [cytosol] + Myristoyl-CoA [cytosol]
   Genes: QQR13478_1

45. fatty-acid-CoA ligase (tetradecenoate transport via vectoral Co-A coupling) (rxn08451_c0), EC 6.2.1.2, 6.2.1.3
   ATP [cytosol] + CoA [cytosol] + H+ [extracellular space] + tetradecenoate [extracellular space] → PPi [cytosol] + H+ [cytosol] + AMP [cytosol] + Tetradecenoyl-CoA [cytosol]
   Genes: QQR13478_1

46. fatty-acid-CoA ligase (hexadecanoate transport via vectoral Co-A coupling) (rxn08452_c0), EC 6.2.1.2, 6.2.1.3
   ATP [cytosol] + CoA [cytosol] + H+ [extracellular space] + Palmitate [extracellular space] → PPi [cytosol] + 2 H+ [cytosol] + AMP [cytosol] + Palmitoyl-CoA [cytosol]
   Genes: QQR13478_1

47. fatty-acid-CoA ligase (hexadecenoate transport via vectoral Co-A coupling) (rxn08453_c0), EC 6.2.1.2, 6.2.1.3
   ATP [cytosol] + CoA [cytosol] + H+ [extracellular space] + hexadecenoate [extracellular space] → PPi [cytosol] + H+ [cytosol] + AMP [cytosol] + Hexadecenoyl-CoA [cytosol]
   Genes: QQR13478_1

48. fatty-acid-CoA ligase (octadecanoate transport via vectoral Co-A coupling) (rxn08454_c0), EC 6.2.1.2, 6.2.1.3
   ATP [cytosol] + CoA [cytosol] + H+ [extracellular space] + ocdca [extracellular space] → PPi [cytosol] + 2 H+ [cytosol] + AMP [cytosol] + strcoa [cytosol]
   Genes: QQR13478_1

49. fatty-acid-CoA ligase (octadecenoate transport via vectoral Co-A coupling) (rxn08455_c0), EC 6.2.1.2, 6.2.1.3
   ATP [cytosol] + CoA [cytosol] + H+ [extracellular space] + octadecenoate [extracellular space] → PPi [cytosol] + H+ [cytosol] + AMP [cytosol] + Octadecenoyl-CoA [cytosol]
   Genes: QQR13478_1

50. fatty-acid-CoA ligase (hexanoate transport via vectoral Co-A coupling) (rxn08456_c0), EC 6.2.1.2, 6.2.1.3
   ATP [cytosol] + CoA [cytosol] + H+ [extracellular space] + Hexanoate [extracellular space] → PPi [cytosol] + 2 H+ [cytosol] + AMP [cytosol] + Hexanoyl-CoA [cytosol]
   Genes: QQR13478_1

51. fatty-acid-CoA ligase (octanoate transport via vectoral Co-A coupling) (rxn08457_c0), EC 6.2.1.2, 6.2.1.3
   ATP [cytosol] + CoA [cytosol] + H+ [extracellular space] + octanoate [extracellular space] → PPi [cytosol] + 2 H+ [cytosol] + AMP [cytosol] + Octanoyl-CoA [cytosol]
   Genes: QQR13478_1

52. fatty-acid--CoA ligase (octadecynoate) (rxn09447_c0), EC 6.2.1.2, 6.2.1.3
   ATP + CoA + octadecynoate → PPi + AMP + Octadecynoyl-CoA  (cytosol)
   Genes: QQR13478_1

53. acyl-coenzyme A ligase (rxn09449_c0), EC 6.2.1.2, 6.2.1.3
   ATP + CoA + ocdca → PPi + H+ + AMP + strcoa  (cytosol)
   Genes: QQR13478_1
   MetaNetX MNXR99164

54. acyl-coenzyme A ligase (rxn09452_c0), EC 6.2.1.2, 6.2.1.3
   ATP + CoA + ddca → PPi + H+ + AMP + Lauroyl-CoA  (cytosol)
   Genes: QQR13478_1
   MetaNetX MNXR120051

55. fatty-acid--CoA ligase (decanoate), peroxisomal (rxn09453_c0), EC 6.2.1.2, 6.2.1.3
   ATP + CoA + Decanoate → PPi + H+ + AMP + Decanoyl-CoA  (cytosol)
   Genes: QQR13478_1
   MetaNetX MNXR118203

56. 1-octanal dehydrogenase (NAD+) (rxn09975_c0), EC 1.2.1.3, 1.1.1.70
   H2O + NAD + octanal ⇌ 2 H+ + NADH + octanoate  (cytosol)
   Genes: QQR11082_1 or QQR12626_1
   MetaNetX MNXR95760

57. octanoyl-CoA ligase (rxn09444_c0), EC 6.2.1.2, 6.2.1.3
   ATP + CoA + octanoate → PPi + H+ + AMP + Octanoyl-CoA  (cytosol)
   Genes: QQR13478_1
   MetaNetX MNXR99205

58. fatty aldehyde dehydrogenase (rxn19124_c0), EC 1.2.1.3, 1.1.1.70
   H2O + NAD + 1-Octanal ⇌ 2 H+ + NADH + octanoate  (cytosol)
   Genes: QQR11082_1 or QQR12626_1

59. fatty-acid--CoA ligase (Iso-C16:1) (rxn10019_c0), EC 6.2.1.2, 6.2.1.3
   ATP + CoA + Fatty acid (Iso-C16:1) ⇌ PPi + H+ + AMP + Iso-C16:1 CoA  (cytosol)
   Genes: QQR13478_1

60. fatty-acid--CoA ligase (anteiso-C17:1) (rxn10020_c0), EC 6.2.1.2, 6.2.1.3
   ATP + CoA + Fatty acid (Anteiso-C17:1) ⇌ PPi + H+ + AMP + Anteiso-C17:1 CoA  (cytosol)
   Genes: QQR13478_1

61. fatty-acid--CoA ligase (Iso-C17:1) (rxn10021_c0), EC 6.2.1.2, 6.2.1.3
   ATP + CoA + Fatty acid (Iso-C17:1) ⇌ PPi + H+ + AMP + Iso-C17:1 CoA  (cytosol)
   Genes: QQR13478_1

62. fatty-acid--CoA ligase (Iso-C14:0) (rxn10404_c0), EC 6.2.1.2, 6.2.1.3
   ATP + CoA + fa1 → PPi + AMP + Iso-C14:0 CoA  (cytosol)
   Genes: QQR13478_1

63. fatty-acid--CoA ligase (anteiso-C15:0) (rxn10405_c0), EC 6.2.1.2, 6.2.1.3
   ATP + CoA + fa4 → PPi + AMP + Anteiso-C15:0 CoA  (cytosol)
   Genes: QQR13478_1

64. fatty-acid--CoA ligase (Iso-C15:0) (rxn10406_c0), EC 6.2.1.2, 6.2.1.3
   ATP + CoA + fa3 → PPi + AMP + Iso-C15:0 CoA  (cytosol)
   Genes: QQR13478_1

65. fatty-acid--CoA ligase (Iso-C16:0) (rxn10407_c0), EC 6.2.1.2, 6.2.1.3
   ATP + CoA + fa6 → PPi + AMP + Iso-C16:0 CoA  (cytosol)
   Genes: QQR13478_1

66. fatty-acid--CoA ligase (Iso-C17:0) (rxn10409_c0), EC 6.2.1.2, 6.2.1.3
   ATP + CoA + fa11 → PPi + AMP + Iso-C17:0 CoA  (cytosol)
   Genes: QQR13478_1

67. alcophosphamide:NAD+ oxidoreductase (rxn11809_c0), EC 1.1.1.1
   H+ + NADH + Aldophosphamide ⇌ NAD + Alcophosphamide  (cytosol)
   Genes: QQR11613_1
   KEGG R08281; MetaNetX MNXR111836

68. 2-phenyl-1,3-propanediol monocarbamate:NAD+ oxidoreductase (rxn11834_c0), EC 1.1.1.1
   NAD + 2-Phenyl-1,3-propanediol monocarbamate ⇌ H+ + NADH + 3-Carbamoyl-2-phenylpropionaldehyde  (cytosol)
   Genes: QQR11613_1
   KEGG R08306; MetaNetX MNXR111858

69. 4-hydroxy-5-phenyltetrahydro-1,3-oxazin-2-one:NAD+ oxidoreductase (rxn11838_c0), EC 1.1.1.1
   NAD + 4-Hydroxy-5-phenyltetrahydro-1,3-oxazin-2-one ⇌ H+ + NADH + 5-Phenyl-1,3-oxazinane-2,4-dione  (cytosol)
   Genes: QQR11613_1
   KEGG R08310; MetaNetX MNXR111862

70. acyl coa transferase (c18:1(c9)) (rxn12282_c0), EC 6.2.1.2, 6.2.1.3
   ATP + CoA + Oleate → PPi + H+ + AMP + cis-octadec-9-enoyl-coa  (cytosol)
   Genes: QQR13478_1
   MetaNetX MNXR122919

71. trans-3-Chloro-2-propene-1-ol:NAD+ oxidoreductase (rxn14054_c0), EC 1.1.1.1
   NAD + trans-3-Chloro-2-propene-1-ol ⇌ H+ + NADH + 3-Chloroallyl aldehyde  (cytosol)
   Genes: QQR11613_1
   KEGG R05233; MetaNetX MNXR109409

72. cis-3-Chloro-2-propene-1-ol:NAD+ oxidoreductase (rxn14089_c0), EC 1.1.1.1
   NAD + cis-3-Chloro-2-propene-1-ol ⇌ H+ + NADH + cis-3-Chloroallyl aldehyde  (cytosol)
   Genes: QQR11613_1
   KEGG R05234; MetaNetX MNXR109410

73. 3-Butyn-1-al:NAD+ oxidoreductase (rxn33160_c0), EC 1.2.1.3, 1.1.1.70
   H2O + NAD + 3-Butyn-1-al ⇌ 2 H+ + NADH + 3-Butynoate  (cytosol)
   Genes: QQR11082_1 or QQR12626_1